Tryptophan metabolism in Streptococcus pneumoniae GA56113
Subsystem of AGORA2 Streptococcus pneumoniae GA56113, a genome-scale metabolic model of Streptococcus pneumoniae GA56113, version 2.01. It holds 8 reactions and 11 genes.

- chorismate + L-glutamine → anthranilate + L-glutamate + H+ + Pyruvate in the cytosol. anthranilate synthase (EC 4.1.3.27), encoded by 1105116.3.1835_2.peg or 1105116.3.1836_1.peg. MetaNetX MNXR32743.
- anthranilate + 5-Phospho-alpha-D-ribose 1-diphosphate → Diphosphate + N-(5-Phospho-D-ribosyl)anthranilate in the cytosol. anthranilate phosphoribosyltransferase (EC 2.4.2.18), encoded by 1105116.3.1834_5.peg. MetaNetX MNXR68365.
- N-(5-Phospho-D-ribosyl)anthranilate ⇌ 1-(2-Carboxyphenylamino)-1-deoxy-D-ribulose 5-phosphate in the cytosol. phosphoribosylanthranilate isomerase (EC 5.3.1.24), encoded by 1105116.3.1832_6.peg. MetaNetX MNXR4422.
- 1-(2-Carboxyphenylamino)-1-deoxy-D-ribulose 5-phosphate + H+ → C-(3-Indolyl)-glycerol 3-phosphate + CO2 + H2O in the cytosol. indole-3-glycerol-phosphate synthase (EC 4.1.1.48), encoded by 1105116.3.1833_9.peg. MetaNetX MNXR3091.
- C-(3-Indolyl)-glycerol 3-phosphate + L-serine → Glyceraldehyde 3-phosphate + H2O + L-tryptophan in the cytosol. tryptophan synthase (indoleglycerol phosphate) (EC 4.2.1.20), encoded by 1105116.3.1830_10.peg or 1105116.3.1831_11.peg. MetaNetX MNXR7565.
- C-(3-Indolyl)-glycerol 3-phosphate ⇌ Glyceraldehyde 3-phosphate + Indole in the cytosol. (1S,2R)-1-C-(indol-3-yl)glycerol 3-phosphate (EC 4.2.1.20), encoded by CN22_RS12025 and CN22_RS12020. MetaNetX MNXR9546.
- Indole + L-serine → H2O + L-tryptophan in the cytosol. tryptophan synthase (indole) (EC 4.2.1.122, 4.2.1.20), encoded by CN22_RS12025 and CN22_RS12020.
- chorismate + Ammonium → anthranilate + H2O + H+ + Pyruvate in the cytosol. anthranilate synthase 2 (EC 4.1.3.27), encoded by CN22_RS12050 and CN22_RS12045. MetaNetX MNXR81688.

Genes: 1105116.3.1834_5.peg, 1105116.3.1835_2.peg, 1105116.3.1836_1.peg, CN22_RS12050, CN22_RS12045, 1105116.3.1833_9.peg, 1105116.3.1832_6.peg, 1105116.3.1830_10.peg, 1105116.3.1831_11.peg, CN22_RS12025, CN22_RS12020